formaldehyde assimilation II (assimilatory RuMP Cycle) in an organism or community that the file does not name
Subsystem of C_beijerinckii_13821 (DriesClose/Validation-PaRMMoSaHN), a genome-scale metabolic model of an organism or community that the file does not name. It holds 33 reactions and 20 genes.

1. D-Fructose 1-phosphate D-glyceraldehyde-3-phosphate-lyase (rxn01870_c0), EC 4.1.2.13, 4.1.2.7
   D-fructose-1-phosphate <-> Glycerone-phosphate + D-Glyceraldehyde  (cytosol)
   Genes: EGBHEG_00765 or EGBHEG_16535
   KEGG R02568; MetaNetX MNXR99460

2. D-fructose-1,6-bisphosphate D-glyceraldehyde-3-phosphate-lyase (glycerone-phosphate-forming) (rxn00786_c0), EC 4.1.2.13, 4.1.2.7
   D-fructose-1,6-bisphosphate <-> Glycerone-phosphate + Glyceraldehyde3-phosphate  (cytosol)
   Genes: EGBHEG_00765 or EGBHEG_16535
   KEGG R01068; MetaNetX MNXR99459

3. Sedoheptulose 1,7-bisphosphate D-glyceraldehyde-3-phosphate-lyase (rxn01334_c0), EC 4.1.2.13, 4.1.2.7
   Sedoheptulose 1,7-bisphosphate <-> Glycerone-phosphate + D-Erythrose4-phosphate  (cytosol)
   Genes: EGBHEG_00765 or EGBHEG_16535
   KEGG R01829; MetaNetX MNXR99461

4. beta-D-fructose-1,6-bisphosphate D-glyceraldehyde-3-phosphate-lyase (glycerone-phosphate-forming) (rxn15116_c0), EC 4.1.2.13, 4.1.2.7
   1,6-di-O-phosphonato-beta-D-fructofuranose <-> Glycerone-phosphate + Glyceraldehyde3-phosphate  (cytosol)
   Genes: EGBHEG_00765 or EGBHEG_16535

5. D-Fructose 6-phosphate:D-glyceraldehyde-3-phosphate glycolaldehyde transferase (rxn00785_c0), EC 2.2.1.1
   D-fructose-6-phosphate + Glyceraldehyde3-phosphate <-> D-Xylulose5-phosphate + D-Erythrose4-phosphate  (cytosol)
   Genes: EGBHEG_03105 or EGBHEG_07880 or EGBHEG_07930 or EGBHEG_09055
   KEGG R01067; MetaNetX MNXR106812

6. D-Ribulose-5-phosphate 3-epimerase (rxn01116_c0), EC 5.1.3.1
   D-Ribulose5-phosphate <-> D-Xylulose5-phosphate  (cytosol)
   Genes: EGBHEG_07920 or EGBHEG_09675 or EGBHEG_19430 or EGBHEG_25675
   KEGG R01529; MetaNetX MNXR104083

7. Sedoheptulose-7-phosphate:D-glyceraldehyde-3-phosphate glycolaldehyde transferase (rxn01200_c0), EC 2.2.1.1
   Glyceraldehyde3-phosphate + Sedoheptulose7-phosphate <-> ribose-5-phosphate + D-Xylulose5-phosphate  (cytosol)
   Genes: EGBHEG_03105 or EGBHEG_07880 or EGBHEG_07930 or EGBHEG_09055
   MetaNetX MNXR107105

8. D-ribose-5-phosphate aldose-ketose-isomerase (rxn00777_c0), EC 5.3.1.6
   ribose-5-phosphate <-> D-Ribulose5-phosphate  (cytosol)
   Genes: EGBHEG_03010
   MetaNetX MNXR106809

9. D-ribose-5-phosphate aldose-ketose-isomerase (rxn15114_c0), EC 5.3.1.6
   alpha-D-Ribose 5-phosphate <-> D-Ribulose5-phosphate  (cytosol)
   Genes: EGBHEG_03010

10. sedoheptulose-7-phosphate:D-glyceraldehyde-3-phosphate glycolaldehydetransferase (rxn04443_c0), EC 2.2.1.1
   ribose-5-phosphate + Aminofructose 6-phosphate <-> Sedoheptulose7-phosphate + Iminoerythrose 4-phosphate  (cytosol)
   Genes: EGBHEG_03105 or EGBHEG_07880 or EGBHEG_07930 or EGBHEG_09055
   MetaNetX MNXR110376

11. sedoheptulose-7-phosphate:D-glyceraldehyde-3-phosphate glyceronetransferase (rxn01333_c0), EC 2.2.1.2
   Glyceraldehyde3-phosphate + Sedoheptulose7-phosphate <-> D-fructose-6-phosphate + D-Erythrose4-phosphate  (cytosol)
   Genes: EGBHEG_03100 or EGBHEG_07875 or EGBHEG_07925 or EGBHEG_09050 or EGBHEG_09670 or EGBHEG_23385
   KEGG R08575; MetaNetX MNXR112107

12. ATP:D-fructose-6-phosphate 1-phosphotransferase (rxn00545_c0), EC 2.7.1.11
   ATP + D-fructose-6-phosphate -> H+ + ADP + D-fructose-1,6-bisphosphate  (cytosol)
   Genes: EGBHEG_06845 or EGBHEG_18480
   KEGG R00756; MetaNetX MNXR106666

13. CTP:D-fructose-6-phosphate 1-phosphotransferase (rxn00554_c0), EC 2.7.1.11
   CTP + D-fructose-6-phosphate -> H+ + CDP + D-fructose-1,6-bisphosphate  (cytosol)
   Genes: EGBHEG_06845 or EGBHEG_18480
   KEGG R00767; MetaNetX MNXR106674

14. UTP:D-fructose-6-phosphate 1-phosphotransferase (rxn00556_c0), EC 2.7.1.11
   UTP + D-fructose-6-phosphate -> H+ + UDP + D-fructose-1,6-bisphosphate  (cytosol)
   Genes: EGBHEG_06845 or EGBHEG_18480
   KEGG R00769; MetaNetX MNXR106676

15. ITP:D-fructose-6-phosphate 1-phosphotransferase (rxn00557_c0), EC 2.7.1.11
   ITP + D-fructose-6-phosphate -> H+ + IDP + D-fructose-1,6-bisphosphate  (cytosol)
   Genes: EGBHEG_06845 or EGBHEG_18480
   KEGG R00770; MetaNetX MNXR106677

16. beta-D-Fructose 6-phosphate:D-glyceraldehyde-3-phosphate glycolaldehyde transferase (rxn15271_c0), EC 2.2.1.1
   Glyceraldehyde3-phosphate + 6-O-phosphonato-beta-D-fructofuranose <-> D-Xylulose5-phosphate + D-Erythrose4-phosphate  (cytosol)
   Genes: EGBHEG_03105 or EGBHEG_07880 or EGBHEG_07930 or EGBHEG_09055

17. D-xylulose-5-phosphate:thiamin diphosphate glycolaldehydetransferase (rxn04676_c0), EC 2.2.1.1
   TPP + D-Xylulose5-phosphate <-> Glyceraldehyde3-phosphate + 2-(1,2-Dihydroxyethyl)-TPP  (cytosol)
   Genes: EGBHEG_03105 or EGBHEG_07880 or EGBHEG_07930 or EGBHEG_09055
   KEGG R06861; MetaNetX MNXR110598

18. Sedoheptulose-7-phosphate:D-glyceraldehyde-3-phosphate glycolaldehyde transferase (rxn15228_c0), EC 2.2.1.1
   Glyceraldehyde3-phosphate + Sedoheptulose7-phosphate <-> D-Xylulose5-phosphate + alpha-D-Ribose 5-phosphate  (cytosol)
   Genes: EGBHEG_03105 or EGBHEG_07880 or EGBHEG_07930 or EGBHEG_09055

19. sedoheptulose-7-phosphate:D-glyceraldehyde-3-phosphate glycolaldehydetransferase (rxn15630_c0), EC 2.2.1.1
   Aminofructose 6-phosphate + alpha-D-Ribose 5-phosphate <-> Sedoheptulose7-phosphate + Iminoerythrose 4-phosphate  (cytosol)
   Genes: EGBHEG_03105 or EGBHEG_07880 or EGBHEG_07930 or EGBHEG_09055

20. ATP:Sedoheptulose 7-phosphate 1-phosphotransferase (rxn01343_c0), EC 2.7.1.11
   ATP + Sedoheptulose7-phosphate -> H+ + ADP + Sedoheptulose 1,7-bisphosphate  (cytosol)
   Genes: EGBHEG_06845 or EGBHEG_18480
   KEGG R01843; MetaNetX MNXR102510

21. CTP:Sedoheptulose 7-phosphate 1-phosphotransferase (rxn01346_c0), EC 2.7.1.11
   CTP + Sedoheptulose7-phosphate -> H+ + CDP + Sedoheptulose 1,7-bisphosphate  (cytosol)
   Genes: EGBHEG_06845 or EGBHEG_18480

22. UTP:Sedoheptulose 7-phosphate 1-phosphotransferase (rxn01347_c0), EC 2.7.1.11
   UTP + Sedoheptulose7-phosphate -> H+ + UDP + Sedoheptulose 1,7-bisphosphate  (cytosol)
   Genes: EGBHEG_06845 or EGBHEG_18480

23. ITP:Sedoheptulose 7-phosphate 1-phosphotransferase (rxn01348_c0), EC 2.7.1.11
   ITP + Sedoheptulose7-phosphate -> H+ + IDP + Sedoheptulose 1,7-bisphosphate  (cytosol)
   Genes: EGBHEG_06845 or EGBHEG_18480

24. D-Sedoheptulose-7-phosphate:thiamin diphosphate glycolaldehydetransferase (rxn04678_c0), EC 2.2.1.1
   TPP + Sedoheptulose7-phosphate <-> ribose-5-phosphate + 2-(1,2-Dihydroxyethyl)-TPP  (cytosol)
   Genes: EGBHEG_03105 or EGBHEG_07880 or EGBHEG_07930 or EGBHEG_09055
   MetaNetX MNXR110600

25. D-Sedoheptulose-7-phosphate:thiamin diphosphate glycolaldehydetransferase (rxn15640_c0), EC 2.2.1.1
   TPP + Sedoheptulose7-phosphate <-> 2-(1,2-Dihydroxyethyl)-TPP + alpha-D-Ribose 5-phosphate  (cytosol)
   Genes: EGBHEG_03105 or EGBHEG_07880 or EGBHEG_07930 or EGBHEG_09055

26. ATP:D-tagatose-6-phosphate 1-phosphotransferase (rxn02314_c0), EC 2.7.1.11
   ATP + D-Tagatose 6-phosphate -> H+ + ADP + D-Tagatose 1,6-biphosphate  (cytosol)
   Genes: EGBHEG_00460 or EGBHEG_06845 or EGBHEG_18480
   KEGG R03236; MetaNetX MNXR102509

27. CTP:D-Tagatose 6-phosphate 1-phosphotransferase (rxn02315_c0), EC 2.7.1.11
   CTP + D-Tagatose 6-phosphate -> H+ + CDP + D-Tagatose 1,6-biphosphate  (cytosol)
   Genes: EGBHEG_06845 or EGBHEG_18480
   KEGG R03237; MetaNetX MNXR108039

28. UTP:D-Tagatose 6-phosphate 1-phosphotransferase (rxn02316_c0), EC 2.7.1.11
   UTP + D-Tagatose 6-phosphate -> H+ + UDP + D-Tagatose 1,6-biphosphate  (cytosol)
   Genes: EGBHEG_06845 or EGBHEG_18480
   KEGG R03238; MetaNetX MNXR108040

29. ITP:D-Tagatose 6-phosphate 1-phosphotransferase (rxn02317_c0), EC 2.7.1.11
   ITP + D-Tagatose 6-phosphate -> H+ + IDP + D-Tagatose 1,6-biphosphate  (cytosol)
   Genes: EGBHEG_06845 or EGBHEG_18480
   KEGG R03239; MetaNetX MNXR108041

30. CTP:D-fructose-6-phosphate 1-phosphotransferase (rxn15063_c0), EC 2.7.1.11
   CTP + 6-O-phosphonato-beta-D-fructofuranose -> H+ + CDP + 1,6-di-O-phosphonato-beta-D-fructofuranose  (cytosol)
   Genes: EGBHEG_06845 or EGBHEG_18480

31. UTP:D-fructose-6-phosphate 1-phosphotransferase (rxn15065_c0), EC 2.7.1.11
   UTP + 6-O-phosphonato-beta-D-fructofuranose -> H+ + UDP + 1,6-di-O-phosphonato-beta-D-fructofuranose  (cytosol)
   Genes: EGBHEG_06845 or EGBHEG_18480

32. ITP:D-fructose-6-phosphate 1-phosphotransferase (rxn15066_c0), EC 2.7.1.11
   ITP + 6-O-phosphonato-beta-D-fructofuranose -> H+ + IDP + 1,6-di-O-phosphonato-beta-D-fructofuranose  (cytosol)
   Genes: EGBHEG_06845 or EGBHEG_18480

33. ATP:D-fructose-6-phosphate 1-phosphotransferase (rxn15493_c0), EC 2.7.1.11
   ATP + 6-O-phosphonato-beta-D-fructofuranose -> H+ + ADP + 1,6-di-O-phosphonato-beta-D-fructofuranose  (cytosol)
   Genes: EGBHEG_06845 or EGBHEG_18480

Genes: EGBHEG_06845, EGBHEG_18480, EGBHEG_03010, EGBHEG_03105, EGBHEG_07880, EGBHEG_07930, EGBHEG_09055, EGBHEG_00765, EGBHEG_16535, EGBHEG_07920, EGBHEG_09675, EGBHEG_19430, EGBHEG_25675, EGBHEG_03100, EGBHEG_07875, EGBHEG_07925, EGBHEG_09050, EGBHEG_09670, EGBHEG_23385, EGBHEG_00460